One subsystem of Lreu_LR13 (Lactobacillus_reuteri_MM41A_GEM), a genome-scale metabolic model of Limosilactobacillus reuteri: 6 reactions and 12 genes.
The model file names no subsystems; reactions are grouped by the subsystem or pathway that their identifiers have in BiGG, VMH, KEGG or MetaCyc, so a group may be only a fragment of its pathway.

1. D-serine dehydrogenase
   NADP+ + D-Serine ⇌ 2-Aminomalonate semialdehyde + H+ + NADPH  (cytosol)
   Genes: DKZ24_02030

2. L-serine dehydrogenase, EC 1.1.1.276
   NADP+ + L-Serine ⇌ 2-Aminomalonate semialdehyde + H+ + NADPH  (cytosol)
   Genes: DKZ24_02030

3. Glycine hydroxymethyltransferase, reversible, EC 2.1.2.1
   L-Serine + 5,6,7,8-Tetrahydrofolate ⇌ Glycine + H2O + 5,10-Methylenetetrahydrofolate  (cytosol)
   Genes: DKZ24_02680 or DKZ24_07320

4. Glycerate kinase, EC 2.7.1.165, 2.7.1.31
   ATP + (R)-Glycerate → D-Glycerate 2-phosphate + ADP + H+  (cytosol)
   Genes: DKZ24_01845

5. L-serine deaminase, EC 4.3.1.15, 4.3.1.17, 4.3.1.19
   L-Serine → Ammonium + Pyruvate  (cytosol)
   Genes: (DKZ24_11735 and DKZ24_11730) or (b3708_missing or b1814_missing or b4471_missing or DKZ24_11735 or b3117_missing)

6. L-threonine dehydrogenase, EC 1.1.1.103
   NAD+ + L-Threonine → L-2-Amino-3-oxobutanoate + H+ + NADH  (cytosol)
   Genes: DKZ24_07465 or DKZ24_05630

Genes: DKZ24_02030, DKZ24_02680, DKZ24_07320, DKZ24_01845, DKZ24_11735, DKZ24_11730, b3708_missing, b1814_missing, b4471_missing, b3117_missing, DKZ24_07465, DKZ24_05630

Subsystem: Glycine and Serine Metabolism